One subsystem of BU (cumbof/muODE), a genome-scale metabolic model of an organism or community that the file does not name: 58 reactions and 3 genes.

reaction | equation | compartment | EC | gene rule | PMID
2,5-dioxopentanoate:NADP+ 5-oxidoreductase | H2O + NADP + 2,5-Dioxopentanoate <=> 2 H+ + NADPH + 2-Oxoglutarate | cytosol | 1.2.1.3 | - | -
Acetaldehyde:NAD+ oxidoreductase | H2O + NAD + Acetaldehyde => 2 H+ + NADH + Acetate | cytosol | 1.2.1.3 | - | -
3-aminopropanal:NAD+ oxidoreductase | 2 H+ + NADH + beta-Alanine <=> H2O + NAD + 3-Aminopropanal | cytosol | 1.2.1.3 | - | -
Butanoate:CoA ligase (AMP-forming) | ATP + CoA + Butyrate => H+ + AMP + PPi + Butyryl-CoA | cytosol | 6.2.1.2, 6.2.1.3 | CP102263_1_461 or CP102263_1_597 or CP102263_1_758 | -
Palmitate:CoA ligase (AMP-forming) | ATP + CoA + Palmitate => H+ + AMP + PPi + Palmitoyl-CoA | cytosol | 6.2.1.2, 6.2.1.3 | CP102263_1_461 or CP102263_1_597 or CP102263_1_758 | -
D-Glyceraldehyde:NAD+ oxidoreductase | H2O + NAD + D-Glyceraldehyde => 2 H+ + NADH + Glycerate | cytosol | 1.2.1.3 | - | -
4-Aminobutyraldehyde:NAD+ oxidoreductase | H2O + NADP + 4-Aminobutanal => 2 H+ + NADPH + GABA | cytosol | 1.2.1.3 | - | -
4-aminobutanal:NAD+ 1-oxidoreductase | H2O + NAD + 4-Aminobutanal => 2 H+ + NADH + GABA | cytosol | 1.2.1.3 | - | -
Indole-3-acetaldehyde:NAD+ oxidoreductase | H2O + NAD + Indoleacetaldehyde <=> 2 H+ + NADH + Indoleacetate | cytosol | 1.2.1.3 | - | -
2-Propyn-1-al:NAD+ oxidoreductase | H2O + NAD + 2-Propyn-1-al <=> 2 H+ + NADH + Propynoate | cytosol | 1.2.1.3 | - | -
D-Glucuronolactone:NAD+ oxidoreductase | 2 H2O + NAD + Glucurone => 3 H+ + NADH + D-Glucarate | cytosol | 1.2.1.3 | - | -
4-Trimethylammoniobutanal:NAD+ 1-oxidoreductase | H2O + NAD + 4-Trimethylammoniobutanal <=> 2 H+ + NADH + gamma-butyrobetaine | cytosol | 1.2.1.3 | - | -
3,4-Dihydroxyphenylacetaldehyde:NAD+ oxidoreductase | H2O + NAD + Protocatechuatealdehyde <=> 2 H+ + NADH + Homoprotocatechuate | cytosol | 1.2.1.3 | - | -
(S)-Methylmalonate semialdehyde:NAD+ oxidoreductase | H2O + NAD + 3-Oxo-2-methylpropanoate <=> 2 H+ + NADH + Methylmalonate | cytosol | 1.2.1.3 | - | -
Imidazole acetaldehyde:NAD+ oxidoreductase | H2O + NAD + Imidazole acetaldehyde <=> 2 H+ + NADH + 4-Imidazoleacetate | cytosol | 1.2.1.3 | - | -
3alpha,7alpha-Dihydroxy-5beta-cholestan-26-al:NAD+ oxidoreductase | H2O + NAD + 3alpha,7alpha-Dihydroxy-5beta-cholestan-26-al <=> 2 H+ + NADH + 3alpha,7alpha-Dihydroxy-5beta-cholestanate | cytosol | 1.2.1.3 | - | -
3,4-Dihydroxymandelaldehyde:NAD+ oxidoreductase | H2O + NAD + 3,4-Dihydroxymandelaldehyde <=> 2 H+ + NADH + Dihydroxymandelic acid | cytosol | 1.2.1.3 | - | -
3-Methoxy-4-hydroxyphenylglycolaldehyde:NAD+ oxidoreductase | H2O + NAD + 3-Methoxy-4-hydroxyphenylglycolaldehyde <=> 2 H+ + NADH + Vanillylmandelic acid | cytosol | 1.2.1.3 | - | -
5-Hydroxyindoleacetaldehyde:NAD+ oxidoreductase | H2O + NAD + 5-Hydroxyindoleacetaldehyde <=> 2 H+ + NADH + 5-Hydroxyindoleacetate | cytosol | 1.2.1.3 | - | -
N4-Acetylaminobutanal:NAD+ oxidoreductase | H2O + NAD + N4-Acetylaminobutanal <=> 2 H+ + NADH + 4-Acetamidobutanoate | cytosol | 1.2.1.3 | - | -
Chloroacetaldehyde:NAD+ oxidoreductase | H2O + NAD + 2-Chloroethanal <=> 2 H+ + NADH + Chloroacetic acid | cytosol | 1.2.1.3 | - | -
Aldehyde:NAD+ oxidoreductase | H2O + NAD + Perillaldehyde <=> 2 H+ + NADH + Perillic acid | cytosol | 1.2.1.3 | - | -
FACOAL140(ISO) | ATP + CoA + fa1 => AMP + PPi + fa1coa | cytosol | 6.2.1.2, 6.2.1.3 | CP102263_1_461 or CP102263_1_597 or CP102263_1_758 | -
FACOAL150(anteiso) | ATP + CoA + fa4 => AMP + PPi + fa4coa | cytosol | 6.2.1.2, 6.2.1.3 | CP102263_1_461 or CP102263_1_597 or CP102263_1_758 | -
FACOAL150(ISO) | ATP + CoA + fa3 => AMP + PPi + fa3coa | cytosol | 6.2.1.2, 6.2.1.3 | CP102263_1_461 or CP102263_1_597 or CP102263_1_758 | -
FACOAL160(ISO) | ATP + CoA + fa6 => AMP + PPi + fa6coa | cytosol | 6.2.1.2, 6.2.1.3 | CP102263_1_461 or CP102263_1_597 or CP102263_1_758 | -
FACOAL170(anteiso) | ATP + CoA + fa12 => AMP + PPi + fa12coa | cytosol | 6.2.1.2, 6.2.1.3 | CP102263_1_461 or CP102263_1_597 or CP102263_1_758 | -
FACOAL170(ISO) | ATP + CoA + fa11 => AMP + PPi + fa11coa | cytosol | 6.2.1.2, 6.2.1.3 | CP102263_1_461 or CP102263_1_597 or CP102263_1_758 | -
acyl-coenzyme A ligase | ATP + CoA + Myristic acid => H+ + AMP + PPi + Myristoyl-CoA | cytosol | 6.2.1.2, 6.2.1.3 | CP102263_1_461 or CP102263_1_597 or CP102263_1_758 | -
fatty-acid-CoA ligase (decanoate transport via vectoral Co-A coupling) | ATP [cytosol] + CoA [cytosol] + H+ [extracellular space] + Decanoate [extracellular space] => 2 H+ [cytosol] + AMP [cytosol] + PPi [cytosol] + Decanoyl-CoA [cytosol] | several | 6.2.1.2, 6.2.1.3 | CP102263_1_461 or CP102263_1_597 or CP102263_1_758 | -
fatty-acid-CoA ligase (dodecanoate transport via vectoral Co-A coupling) | ATP [cytosol] + CoA [cytosol] + H+ [extracellular space] + ddca [extracellular space] => 2 H+ [cytosol] + AMP [cytosol] + PPi [cytosol] + Lauroyl-CoA [cytosol] | several | 6.2.1.2, 6.2.1.3 | CP102263_1_461 or CP102263_1_597 or CP102263_1_758 | -
fatty-acid-CoA ligase (tetradecanoate transport via vectoral Co-A coupling) | ATP [cytosol] + CoA [cytosol] + H+ [extracellular space] + Myristic acid [extracellular space] => 2 H+ [cytosol] + AMP [cytosol] + PPi [cytosol] + Myristoyl-CoA [cytosol] | several | 6.2.1.2, 6.2.1.3 | CP102263_1_461 or CP102263_1_597 or CP102263_1_758 | -
fatty-acid-CoA ligase (tetradecenoate transport via vectoral Co-A coupling) | ATP [cytosol] + CoA [cytosol] + H+ [extracellular space] + tetradecenoate [extracellular space] => H+ [cytosol] + AMP [cytosol] + PPi [cytosol] + Tetradecenoyl-CoA [cytosol] | several | 6.2.1.2, 6.2.1.3 | CP102263_1_461 or CP102263_1_597 or CP102263_1_758 | -
fatty-acid-CoA ligase (hexadecanoate transport via vectoral Co-A coupling) | ATP [cytosol] + CoA [cytosol] + H+ [extracellular space] + Palmitate [extracellular space] => 2 H+ [cytosol] + AMP [cytosol] + PPi [cytosol] + Palmitoyl-CoA [cytosol] | several | 6.2.1.2, 6.2.1.3 | CP102263_1_461 or CP102263_1_597 or CP102263_1_758 | -
fatty-acid-CoA ligase (hexadecenoate transport via vectoral Co-A coupling) | ATP [cytosol] + CoA [cytosol] + H+ [extracellular space] + hexadecenoate [extracellular space] => H+ [cytosol] + AMP [cytosol] + PPi [cytosol] + Hexadecenoyl-CoA [cytosol] | several | 6.2.1.2, 6.2.1.3 | CP102263_1_461 or CP102263_1_597 or CP102263_1_758 | -
fatty-acid-CoA ligase (octadecanoate transport via vectoral Co-A coupling) | ATP [cytosol] + CoA [cytosol] + H+ [extracellular space] + ocdca [extracellular space] => 2 H+ [cytosol] + AMP [cytosol] + PPi [cytosol] + strcoa [cytosol] | several | 6.2.1.2, 6.2.1.3 | CP102263_1_461 or CP102263_1_597 or CP102263_1_758 | -
fatty-acid-CoA ligase (octadecenoate transport via vectoral Co-A coupling) | ATP [cytosol] + CoA [cytosol] + H+ [extracellular space] + octadecenoate [extracellular space] => H+ [cytosol] + AMP [cytosol] + PPi [cytosol] + Octadecenoyl-CoA [cytosol] | several | 6.2.1.2, 6.2.1.3 | CP102263_1_461 or CP102263_1_597 or CP102263_1_758 | -
fatty-acid-CoA ligase (hexanoate transport via vectoral Co-A coupling) | ATP [cytosol] + CoA [cytosol] + H+ [extracellular space] + Hexanoate [extracellular space] => 2 H+ [cytosol] + AMP [cytosol] + PPi [cytosol] + Hexanoyl-CoA [cytosol] | several | 6.2.1.2, 6.2.1.3 | CP102263_1_461 or CP102263_1_597 or CP102263_1_758 | -
fatty-acid-CoA ligase (octanoate transport via vectoral Co-A coupling) | ATP [cytosol] + CoA [cytosol] + H+ [extracellular space] + octanoate [extracellular space] => 2 H+ [cytosol] + AMP [cytosol] + PPi [cytosol] + Octanoyl-CoA [cytosol] | several | 6.2.1.2, 6.2.1.3 | CP102263_1_461 or CP102263_1_597 or CP102263_1_758 | -
fatty-acid--CoA ligase (octadecynoate) | ATP + CoA + octadecynoate => AMP + PPi + Octadecynoyl-CoA | cytosol | 6.2.1.2, 6.2.1.3 | CP102263_1_461 or CP102263_1_597 or CP102263_1_758 | -
acyl-coenzyme A ligase | ATP + CoA + ocdca => H+ + AMP + PPi + strcoa | cytosol | 6.2.1.2, 6.2.1.3 | CP102263_1_461 or CP102263_1_597 or CP102263_1_758 | -
acyl-coenzyme A ligase | ATP + CoA + ddca => H+ + AMP + PPi + Lauroyl-CoA | cytosol | 6.2.1.2, 6.2.1.3 | CP102263_1_461 or CP102263_1_597 or CP102263_1_758 | -
fatty-acid--CoA ligase (decanoate), peroxisomal | ATP + CoA + Decanoate => H+ + AMP + PPi + Decanoyl-CoA | cytosol | 6.2.1.2, 6.2.1.3 | CP102263_1_461 or CP102263_1_597 or CP102263_1_758 | -
1-octanal dehydrogenase (NAD+) | H2O + NAD + octanal <=> 2 H+ + NADH + octanoate | cytosol | 1.2.1.3 | - | -
octanoyl-CoA ligase | ATP + CoA + octanoate => H+ + AMP + PPi + Octanoyl-CoA | cytosol | 6.2.1.2, 6.2.1.3 | CP102263_1_461 or CP102263_1_597 or CP102263_1_758 | -
fatty aldehyde dehydrogenase | H2O + NAD + 1-Octanal <=> 2 H+ + NADH + octanoate | cytosol | 1.2.1.3 | - | -
fatty-acid--CoA ligase (Iso-C16:1) | ATP + CoA + Fatty acid (Iso-C16:1) <=> H+ + AMP + PPi + Iso-C16:1 CoA | cytosol | 6.2.1.2, 6.2.1.3 | CP102263_1_461 or CP102263_1_597 or CP102263_1_758 | -
fatty-acid--CoA ligase (anteiso-C17:1) | ATP + CoA + Fatty acid (Anteiso-C17:1) <=> H+ + AMP + PPi + Anteiso-C17:1 CoA | cytosol | 6.2.1.2, 6.2.1.3 | CP102263_1_461 or CP102263_1_597 or CP102263_1_758 | -
fatty-acid--CoA ligase (Iso-C17:1) | ATP + CoA + Fatty acid (Iso-C17:1) <=> H+ + AMP + PPi + Iso-C17:1 CoA | cytosol | 6.2.1.2, 6.2.1.3 | CP102263_1_461 or CP102263_1_597 or CP102263_1_758 | -
fatty-acid--CoA ligase (Iso-C14:0) | ATP + CoA + fa1 => AMP + PPi + Iso-C14:0 CoA | cytosol | 6.2.1.2, 6.2.1.3 | CP102263_1_461 or CP102263_1_597 or CP102263_1_758 | -
fatty-acid--CoA ligase (anteiso-C15:0) | ATP + CoA + fa4 => AMP + PPi + Anteiso-C15:0 CoA | cytosol | 6.2.1.2, 6.2.1.3 | CP102263_1_461 or CP102263_1_597 or CP102263_1_758 | -
fatty-acid--CoA ligase (Iso-C15:0) | ATP + CoA + fa3 => AMP + PPi + Iso-C15:0 CoA | cytosol | 6.2.1.2, 6.2.1.3 | CP102263_1_461 or CP102263_1_597 or CP102263_1_758 | -
fatty-acid--CoA ligase (Iso-C16:0) | ATP + CoA + fa6 => AMP + PPi + Iso-C16:0 CoA | cytosol | 6.2.1.2, 6.2.1.3 | CP102263_1_461 or CP102263_1_597 or CP102263_1_758 | -
fatty-acid--CoA ligase (Iso-C17:0) | ATP + CoA + fa11 => AMP + PPi + Iso-C17:0 CoA | cytosol | 6.2.1.2, 6.2.1.3 | CP102263_1_461 or CP102263_1_597 or CP102263_1_758 | -
acyl coa transferase (c18:1(c9)) | ATP + CoA + Oleate => H+ + AMP + PPi + cis-octadec-9-enoyl-coa | cytosol | 6.2.1.2, 6.2.1.3 | CP102263_1_461 or CP102263_1_597 or CP102263_1_758 | -
aldehyde dehydrogenase, putative / antiquitin, putative | H2O + NADP + Acetaldehyde => 2 H+ + NADPH + Acetate | cytosol | 1.2.1.3 | - | -
3-Butyn-1-al:NAD+ oxidoreductase | H2O + NAD + 3-Butyn-1-al <=> 2 H+ + NADH + 3-Butynoate | cytosol | 1.2.1.3 | - | -
ALDEHYDE DEHYDROGENASE | H2O + NAD + 2-Oxopropanal => Pyruvate + 2 H+ + NADH | cytosol | 1.2.1.3 | - | -

Genes: CP102263_1_461, CP102263_1_597, CP102263_1_758

Subsystem: octane oxidation